AGORA2 Lactobacillus delbrueckii ZN7a 9: Phenylalanine metabolism
Organism: Lactobacillus delbrueckii ZN7a 9
9 reactions and 4 genes.
Reactions are grouped by the subsystem they have in other AGORA2 strains.

1. 3-deoxy-D-arabino-heptulosonate 7-phosphate synthetase, EC 4.1.2.15
   D-Erythrose 4-phosphate + H2O + Phosphoenolpyruvate => 2-Dehydro-3-deoxy-D-arabino-heptonate 7-phosphate + phosphate  (cytoplasm)

2. 3-dehydroquinate synthase, EC 4.2.3.4
   2-Dehydro-3-deoxy-D-arabino-heptonate 7-phosphate => 3-Dehydroquinate + phosphate  (cytoplasm)

3. 3-dehydroquinate dehydratase, irreversible, EC 4.2.1.10
   3-Dehydroquinate => 3-Dehydroshikimate + H2O  (cytoplasm)

4. shikimate dehydrogenase, EC 1.1.1.25
   3-Dehydroshikimate + H+ + NADPH <=> NADP+ + Shikimate  (cytoplasm)

5. shikimate kinase, EC 2.7.1.71
   ATP + Shikimate => ADP + H+ + Shikimate 5-phosphate  (cytoplasm)
   Genes: 1217420.3.1368_1.peg

6. 3-phosphoshikimate 1-carboxyvinyltransferase, EC 2.5.1.19
   Phosphoenolpyruvate + Shikimate 5-phosphate <=> 5-O-(1-Carboxyvinyl)-3-phosphoshikimate + phosphate  (cytoplasm)
   Genes: 1217420.3.1369.peg

7. chorismate synthase, EC 4.2.3.5
   5-O-(1-Carboxyvinyl)-3-phosphoshikimate => chorismate + phosphate  (cytoplasm)

8. L-arogenate:2-oxoglutarate aminotransferase, EC 2.6.1.57
   L-Arogenate + Oxaloacetate <=> L-aspartate + Prephenate  (cytoplasm)
   Genes: 1217420.3.27_21.peg or 1217420.3.585_18.peg

9. Phenylalanine Transaminase, EC 2.6.1.1, 2.6.1.42, 2.6.1.5, 2.6.1.57, 2.6.1.58, 2.6.1.9
   2-Oxoglutarate + L-phenylalanine <=> L-glutamate + keto-phenylpyruvate  (cytoplasm)
   Genes: 1217420.3.27_21.peg or 1217420.3.585_18.peg